One subsystem of AGORA2 Streptococcus agalactiae GB00548, a genome-scale metabolic model of Streptococcus agalactiae GB00548, version 2.01: 8 reactions and 8 genes.

reaction | equation | compartment | EC | gene rule | PMID
Alanine Racemase | L-alanine ⇌ D-alanine | cytosol | 5.1.1.1 | 1154918.3.1219.peg | -
D-alanine--D-alanine ligase (EC 6.3.2.4) | 2 D-alanine + ATP → ADP + D-Alanyl-D-alanine + H+ + phosphate | cytosol | 6.3.2.4 | - | -
N-Acetyl-L-Aspartate Amidohydrolase | N-acetyl-L-aspartate(2-) + H2O → Acetate + L-aspartate | cytosol | 3.5.1.15 | SAG0327_RS114365 | -
argininosuccinate synthase, reversible | L-aspartate + ATP + L-citrulline ⇌ AMP + N(omega)-(L-Arginino)succinate + H+ + Diphosphate | cytosol | 6.3.4.5 | 1154918.3.861_23.peg | -
Argininosuccinate Lyase | N(omega)-(L-Arginino)succinate ⇌ L-arginine + Fumarate | cytosol | 4.3.2.1 | 1154918.3.792_25.peg or 1154918.3.862_26.peg | -
asparagine synthetase | L-aspartate + ATP + Ammonium → AMP + L-asparagine + H+ + Diphosphate | cytosol | 6.3.1.1 | 1154918.3.422.peg | -
L-Asparagine Amidohydrolase / Cyanoamino Acid Metabolism / Nitrogen Metabolism Ec:3.5.1.1 Ec:3.5.1.38 | L-asparagine + H2O → L-aspartate + Ammonium | cytosol | 3.5.1.38 | 1154918.3.1214_15.peg | -
Aspartate Transaminase | 2-Oxoglutarate + L-aspartate ⇌ L-glutamate + Oxaloacetate | cytosol | 2.6.1.1 | 1154918.3.349.peg | -

Subsystem: Alanine and aspartate metabolism